Lactobacillus fructivorans KCTC 3543 (Tjmoutinho/Lactobacillus): Pyrimidine metabolism
Organism: Fructilactobacillus fructivorans
37 reactions and 31 genes.
The model file names no subsystems; reactions are grouped by the subsystem or pathway that their identifiers have in BiGG, VMH, KEGG or MetaCyc, so a group may be only a fragment of its pathway.

1. ATP:CMP phosphotransferase (rxn00364_c), EC 2.7.4.14, 2.7.4.25
   ATP + CMP + H+ ⇌ ADP + CDP  (cytosol)
   Genes: 941770_._3_._peg_._177

2. 2'-Deoxycytidine diphosphate:oxidized-thioredoxin 2'-oxidoreductase (rxn06076_c), EC 1.17.4.1
   CDP + trdrd → H2O + dCDP + trdox  (cytosol)
   Genes: 941770_._3_._peg_._1319 and 941770_._3_._peg_._442 and 941770_._3_._peg_._443

3. ATP:dCMP phosphotransferase (rxn01219_c), EC 2.7.4.14, 2.7.4.25
   ATP + H+ + dCMP ⇌ ADP + dCDP  (cytosol)
   Genes: 941770_._3_._peg_._177

4. NADPH:oxidized-thioredoxin oxidoreductase (rxn05289_c), EC 1.6.4.5, 1.8.1.9
   NADPH + H+ + trdox ⇌ NADP + trdrd  (cytosol)
   Genes: 941770_._3_._peg_._1291 or 941770_._3_._peg_._480

5. 2'-Deoxyuridine 5'-diphosphate:oxidized-thioredoxin 2'-oxidoreductase (rxn06075_c), EC 1.17.4.1
   UDP + trdrd → H2O + dUDP + trdox  (cytosol)
   Genes: 941770_._3_._peg_._1319 and 941770_._3_._peg_._442 and 941770_._3_._peg_._443

6. ATP:dUMP phosphotransferase (rxn01517_c), EC 2.7.4.4, 2.7.4.9
   ATP + H+ + dUMP ⇌ ADP + dUDP  (cytosol)
   Genes: 941770_._3_._peg_._262

7. 2'-Deoxyuridine 5'-triphosphate:oxydized-thioredoxin 2'-oxidoreductase (rxn05235_c), EC 1.17.4.2
   CTP + trdrd → H2O + dCTP + trdox  (cytosol)

8. Cytosine aminohydrolase (rxn00717_c), EC 3.5.4.1
   H2O + H+ + Cytosine → NH3 + Uracil  (cytosol)
   Genes: 941770_._3_._peg_._407

9. uracil hydro-lyase (adding D-ribose 5-phosphate;pseudouridine-5'-phosphate-forming) (rxn00776_c), EC 3.2.-.-, 4.2.1.70
   Uracil + ribose-5-phosphate → H2O + Pseudouridine 5'-phosphate  (cytosol)
   Genes: 941770_._3_._peg_._172 and 941770_._3_._peg_._214

10. UMP:diphosphate phospho-alpha-D-ribosyltransferase (rxn00711_c), EC 2.4.2.9
   Uracil + PRPP → PPi + H+ + UMP  (cytosol)
   Genes: 941770_._3_._peg_._213 and 941770_._3_._peg_._552

11. GTP:uridine 5'-phosphotransferase (rxn00713_c), EC 2.7.1.48
   GTP + Uridine ⇌ GDP + H+ + UMP  (cytosol)
   Genes: 941770_._3_._peg_._287

12. ATP:UMP phosphotransferase (rxn00119_c), EC 2.7.4.14, 2.7.4.22, 2.7.4.4
   ATP + H+ + UMP ⇌ ADP + UDP  (cytosol)
   Genes: 941770_._3_._peg_._1127 or 941770_._3_._peg_._262

13. ATP:uridine 5'-phosphotransferase (rxn00709_c), EC 2.7.1.48
   ATP + Uridine ⇌ ADP + H+ + UMP  (cytosol)
   Genes: 941770_._3_._peg_._287

14. ITP:uridine 5'-phosphotransferase (rxn00715_c), EC 2.7.1.48
   ITP + Uridine ⇌ H+ + IDP + UMP  (cytosol)
   Genes: 941770_._3_._peg_._287

15. ITP:cytidine 5'-phosphotransferase (rxn00707_c), EC 2.7.1.48
   ITP + Cytidine ⇌ CMP + H+ + IDP  (cytosol)
   Genes: 941770_._3_._peg_._177

16. dCMP aminohydrolase (rxn01217_c), EC 3.5.4.12
   H2O + H+ + dCMP → NH3 + dUMP  (cytosol)
   Genes: 941770_._3_._peg_._59

17. ATP:deoxyuridine 5'-phosphotransferase (rxn01518_c), EC 2.7.1.21
   ATP + Deoxyuridine ⇌ ADP + H+ + dUMP  (cytosol)
   Genes: 941770_._3_._peg_._547

18. 5,10-Methylenetetrahydrofolate:dUMP C-methyltransferase (rxn01520_c), EC 2.1.1.45
   5-10-Methylenetetrahydrofolate + dUMP → dTMP + Dihydrofolate  (cytosol)
   Genes: 941770_._3_._peg_._185

19. ATP:thymidine 5'-phosphotransferase (rxn01143_c), EC 2.7.1.21
   ATP + Thymidine ⇌ ADP + H+ + dTMP  (cytosol)
   Genes: 941770_._3_._peg_._547

20. ATP:dTMP phosphotransferase (rxn01513_c), EC 2.7.4.12, 2.7.4.13, 2.7.4.9
   ATP + H+ + dTMP ⇌ ADP + dTDP  (cytosol)
   Genes: 941770_._3_._peg_._450

21. (S)-Dihydroorotate amidohydrolase (rxn01465_c), EC 3.5.2.3
   H2O + S-Dihydroorotate ⇌ H+ + N-Carbamoyl-L-aspartate  (cytosol)
   Genes: 941770_._3_._peg_._802

22. GTP:cytidine 5'-phosphotransferase (rxn00369_c), EC 2.7.1.-, 2.7.1.48
   GTP + Cytidine ⇌ GDP + CMP + H+  (cytosol)
   Genes: 941770_._3_._peg_._287

23. 2',3'-Cyclic CMP 3'-nucleotidohydrolase (rxn02762_c), EC 3.1.4.16
   H2O + 2',3'-Cyclic CMP → H+ + 3'-CMP  (cytosol)
   Genes: 941770_._3_._peg_._1295 or 941770_._3_._peg_._1351

24. 2',3'-Cyclic UMP 3'-nucleotidohydrolase (rxn02522_c), EC 3.1.4.16
   H2O + 2',3'-Cyclic UMP → H+ + 3'-UMP  (cytosol)
   Genes: 941770_._3_._peg_._1295 or 941770_._3_._peg_._1351

25. UTP:L-glutamine amido-ligase (ADP-forming) (rxn00412_c), EC 6.3.4.2
   H2O + ATP + L-Glutamine + UTP → ADP + Phosphate + L-Glutamate + CTP + 2 H+  (cytosol)
   Genes: 941770_._3_._peg_._1203 or 941770_._3_._peg_._1355

26. UTP:ammonia ligase(ADP-forming) (rxn00410_c), EC 6.3.4.2
   ATP + NH3 + UTP ⇌ ADP + Phosphate + CTP + 2 H+  (cytosol)
   Genes: 941770_._3_._peg_._1203 or 941770_._3_._peg_._1355

27. 5-Methylcytosine aminohydrolase (rxn01025_c), EC 3.5.4.1
   H2O + H+ + 5-Methylcytosine → NH3 + Thymine  (cytosol)
   Genes: 941770_._3_._peg_._407

28. hydrogen-carbonate:L-glutamine amido-ligase (ADP-forming, carbamate-phosphorylating) (rxn00414_c), EC 6.3.5.5
   H2O + 2 ATP + L-Glutamine + H2CO3 → 2 ADP + Phosphate + L-Glutamate + 2 H+ + Carbamoylphosphate  (cytosol)
   Genes: 941770_._3_._peg_._211 and 941770_._3_._peg_._212

29. Carbamoyl-phosphate:L-aspartate carbamoyltransferase (rxn01018_c), EC 2.1.3.2
   L-Aspartate + Carbamoylphosphate → Phosphate + H+ + N-Carbamoyl-L-aspartate  (cytosol)
   Genes: 941770_._3_._peg_._803

30. ATP:cytidine 5'-phosphotransferase (rxn00365_c), EC 2.7.1.-, 2.7.1.213, 2.7.1.48
   ATP + Cytidine ⇌ ADP + CMP + H+  (cytosol)
   Genes: 941770_._3_._peg_._287

31. UTP:cytidine 5'-phosphotransferase (rxn00368_c), EC 2.7.1.48
   UTP + Cytidine ⇌ UDP + CMP + H+  (cytosol)
   Genes: 941770_._3_._peg_._287

32. Deoxycytidine aminohydrolase (rxn01800_c), EC 3.5.4.14, 3.5.4.5
   H2O + H+ + Deoxycytidine → NH3 + Deoxyuridine  (cytosol)
   Genes: 941770_._3_._peg_._268

33. (S)-dihydroorotate:fumarate oxidoreductase (rxn01360_c), EC 1.3.3.1, 1.3.98.1
   O2 + S-Dihydroorotate → H2O2 + Orotate  (cytosol)
   Genes: 941770_._3_._peg_._804

34. Orotidine-5'-phosphate:diphosphate phospho-alpha-D-ribosyl-transferase (rxn01362_c), EC 2.4.2.10
   PRPP + Orotate → PPi + H+ + Orotidylic acid  (cytosol)
   Genes: 941770_._3_._peg_._953

35. orotidine-5'-phosphate carboxy-lyase (UMP-forming) (rxn00710_c), EC 4.1.1.23
   H+ + Orotidylic acid → CO2 + UMP  (cytosol)
   Genes: 941770_._3_._peg_._952

36. Cytidine aminohydrolase (rxn01368_c), EC 3.5.4.5
   H2O + H+ + Cytidine → NH3 + Uridine  (cytosol)
   Genes: 941770_._3_._peg_._268

37. dUTP nucleotidohydrolase (rxn01519_c), EC 3.6.1.19, 3.6.1.23
   H2O + dUTP → PPi + 2 H+ + dUMP  (cytosol)
   Genes: 941770_._3_._peg_._428

Genes: 941770_._3_._peg_._177, 941770_._3_._peg_._952, 941770_._3_._peg_._407, 941770_._3_._peg_._59, 941770_._3_._peg_._953, 941770_._3_._peg_._802, 941770_._3_._peg_._287, 941770_._3_._peg_._1295, 941770_._3_._peg_._1351, 941770_._3_._peg_._547, 941770_._3_._peg_._172, 941770_._3_._peg_._214, 941770_._3_._peg_._213, 941770_._3_._peg_._552, 941770_._3_._peg_._1203, 941770_._3_._peg_._1355, 941770_._3_._peg_._803, 941770_._3_._peg_._211, 941770_._3_._peg_._212, 941770_._3_._peg_._262, 941770_._3_._peg_._268, 941770_._3_._peg_._804, 941770_._3_._peg_._1319, 941770_._3_._peg_._442, 941770_._3_._peg_._443, 941770_._3_._peg_._1127, 941770_._3_._peg_._428, 941770_._3_._peg_._450, 941770_._3_._peg_._1291, 941770_._3_._peg_._480, 941770_._3_._peg_._185